One subsystem of EMBL GEMs Corynebacterium ihumii GD7, a genome-scale metabolic model of Corynebacterium ihumii GD7: 14 reactions and 10 genes.
The model file names no subsystems; reactions are grouped by the subsystem or pathway that their identifiers have in BiGG, VMH, KEGG or MetaCyc, so a group may be only a fragment of its pathway.

1. Folate reductase, EC 1.5.1.3
   NADPH + Folate => 7,8-Dihydrofolate + NADP+  (cytosol)
   Genes: WP_034999447.1

2. Formate-tetrahydrofolate ligase, EC 6.3.4.3
   ATP + Formate + 5,6,7,8-Tetrahydrofolate => 10-Formyltetrahydrofolate + ADP + Phosphate  (cytosol)
   Genes: WP_034998998.1

3. Methenyltetrahydrofolate cyclohydrolase, EC 3.5.4.9
   H2O + 5,10-Methenyltetrahydrofolate <=> 10-Formyltetrahydrofolate + H+  (cytosol)
   Genes: WP_034997377.1 or WP_034998998.1

4. Glycolaldehyde dehydrogenase, EC 1.2.1.21
   Glycolaldehyde + H2O + NAD+ => Glycolate + 2 H+ + NADH  (cytosol)

5. Glycine Cleavage System, EC 2.1.2.10
   Glycine + NAD+ + 5,6,7,8-Tetrahydrofolate => CO2 + 5,10-Methylenetetrahydrofolate + NADH + Ammonium  (cytosol)
   Genes: WP_034998480.1

6. Methylenetetrahydrofolate dehydrogenase (NADP), EC 1.5.1.5
   5,10-Methylenetetrahydrofolate + NADP+ <=> 5,10-Methenyltetrahydrofolate + NADPH  (cytosol)
   Genes: WP_034997377.1

7. Tetrahydrofolate aminomethyltransferase, EC 2.1.2.10
   H2O + 5,10-Methenyltetrahydrofolate => 5-Formyltetrahydrofolate + H+  (cytosol)

8. Aminomethyltransferase, EC 2.1.2.10
   5-Formyltetrahydrofolate + H+ => H2O + 5,10-Methenyltetrahydrofolate  (cytosol)
   Genes: WP_034998482.1

9. 5 formethyltetrahydrofolate cyclo ligase, EC 6.3.3.2
   5-Formyltetrahydrofolate + ATP => ADP + 5,10-Methenyltetrahydrofolate + Phosphate  (cytosol)
   Genes: WP_034999940.1

10. Methylenetetrahydrofolate dehydrogenase  NAD, EC 1.5.1.15
   5,10-Methylenetetrahydrofolate + NAD+ => 5,10-Methenyltetrahydrofolate + NADH  (cytosol)
   Genes: WP_034997377.1

11. 5,10-methylenetetrahydrofolate reductase (NADH), EC 1.5.1.20
   2 H+ + 5,10-Methylenetetrahydrofolate + NADH => 5-Methyltetrahydrofolate + NAD+  (cytosol)
   Genes: WP_034996739.1

12. 5 10 methylenetetrahydrofolatereductase  NADPH, EC 1.5.1.20
   2 H+ + 5,10-Methylenetetrahydrofolate + NADPH => 5-Methyltetrahydrofolate + NADP+  (cytosol)
   Genes: WP_034996739.1

13. 2-amino-4-hydroxy-6-hydroxymethyldihydropteridine diphosphokinase
   ATP + 2 Amino 4 hydroxy 6 hydroxymethyl 7 8 dihydropteridine => AMP + H+ + 2 Amino 4 hydroxy 6 hydroxymethyl 7 8 dihydropteridine diphosphate  (cytosol)
   Genes: WP_035000091.1

14. Dihydropteroate synthase, EC 2.5.1.15
   4-Aminobenzoate + 2 Amino 4 hydroxy 6 hydroxymethyl 7 8 dihydropteridine diphosphate => Dihydropteroate + Diphosphate  (cytosol)
   Genes: WP_034999710.1 or WP_035000093.1

Subsystem: Folate Metabolism